Nucleotide metabolism - Burkholderia cenocepacia HI2424
KEGG pathway bch01232
Organism: Burkholderia cenocepacia HI2424 (Prokaryotes > Bacteria > Betaproteobacteria > Burkholderia)
The steps and any description are KEGG's general ones. This genome's genes are matched to them by orthology.
Class: Pathway map

## Deoxyribonucleotide biosynthesis, ADP/GDP/CDP/UDP => dATP/dGTP/dCTP/dUTP (module M00053, complete in this genome)
(1) ADP => dADP. dADP + Thioredoxin disulfide + H2O <=> Thioredoxin + ADP (R02017, EC 1.17.4.1). Catalysed by ribonucleoside-diphosphate reductase alpha chain: Bcen2424_0594; ribonucleoside-diphosphate reductase beta chain: Bcen2424_0596.
(2) dADP <=> dATP. ATP + dADP <=> ADP + dATP (R01137, EC 2.7.4.6). Catalysed by nucleoside-diphosphate kinase: Bcen2424_1815.
(3) New starting compound: GDP => dGDP. dGDP + Thioredoxin disulfide + H2O <=> GDP + Thioredoxin (R02019, EC 1.17.4.1). Catalysed by ribonucleoside-diphosphate reductase alpha chain: Bcen2424_0594; ribonucleoside-diphosphate reductase beta chain: Bcen2424_0596.
(4) dGDP <=> dGTP. ATP + dGDP <=> ADP + dGTP (R01857, EC 2.7.4.6). Catalysed by nucleoside-diphosphate kinase: Bcen2424_1815.
(5) New starting compound: CDP => dCDP. dCDP + Thioredoxin disulfide + H2O <=> Thioredoxin + CDP (R02024, EC 1.17.4.1). Catalysed by ribonucleoside-diphosphate reductase alpha chain: Bcen2424_0594; ribonucleoside-diphosphate reductase beta chain: Bcen2424_0596.
(6) dCDP <=> dCTP. ATP + dCDP <=> ADP + dCTP (R02326, EC 2.7.4.6). Catalysed by nucleoside-diphosphate kinase: Bcen2424_1815.
(7) New starting compound: UDP <=> dUDP. dUDP + Thioredoxin disulfide + H2O <=> Thioredoxin + UDP (R02018, EC 1.17.4.1). Catalysed by ribonucleoside-diphosphate reductase alpha chain: Bcen2424_0594; ribonucleoside-diphosphate reductase beta chain: Bcen2424_0596.
(8) dUDP <=> dUTP. ATP + dUDP <=> ADP + dUTP (R02331, EC 2.7.4.6). Catalysed by nucleoside-diphosphate kinase: Bcen2424_1815.

## Pyrimidine deoxyribonucleotide biosynthesis, UDP => dTTP (module M00938, complete in this genome)
(1) UDP <=> dUDP. Reaction R02018 (Bcen2424_0594, Bcen2424_0596), as in step 7 of module M00053.
(2) dUDP <=> dUTP. Reaction R02331 (Bcen2424_1815), as in step 8 of module M00053.
(3) dUTP => dUMP. dUTP + H2O <=> dUMP + Diphosphate (R02100, EC 3.6.1.23). Catalysed by dUTP diphosphatase: Bcen2424_2515.
(4) dUMP => dTMP. dUMP + 5,10-Methylenetetrahydrofolate <=> Dihydrofolate + dTMP (R02101, EC 2.1.1.45). Catalysed by thymidylate synthase: Bcen2424_1085.
(5) dTMP => dTDP. ATP + dTMP <=> ADP + dTDP (R02094, EC 2.7.4.9). Catalysed by dTMP kinase: Bcen2424_1893.
(6) dTDP <=> dTTP. ATP + dTDP <=> ADP + dTTP (R02093, EC 2.7.4.6). Catalysed by nucleoside-diphosphate kinase: Bcen2424_1815.

## Guanine ribonucleotide biosynthesis, IMP => GDP,GTP (module M00050, complete in this genome)
(1) IMP => Xanthosine 5'-phosphate. IMP + NAD+ + H2O <=> Xanthosine 5'-phosphate + NADH + H+ (R01130, EC 1.1.1.205). Catalysed by IMP dehydrogenase: Bcen2424_1991.
(2) Xanthosine 5'-phosphate => GMP. ATP + Xanthosine 5'-phosphate + Ammonia <=> AMP + Diphosphate + GMP (R01230, EC 6.3.5.2). Catalysed by GMP synthase (glutamine-hydrolysing): Bcen2424_0071, Bcen2424_1989. Alternatively: ATP + Xanthosine 5'-phosphate + L-Glutamine + H2O <=> AMP + Diphosphate + GMP + L-Glutamate (R01231, EC 6.3.5.2). Catalysed by GMP synthase (glutamine-hydrolysing): Bcen2424_0071, Bcen2424_1989.
(3) GMP <=> GDP. ATP + GMP <=> ADP + GDP (R00332, EC 2.7.4.8). Catalysed by guanylate kinase: Bcen2424_0999.
(4) GDP <=> GTP. ATP + GDP <=> ADP + GTP (R00330, EC 2.7.4.6). Catalysed by nucleoside-diphosphate kinase: Bcen2424_1815.

## Pyrimidine ribonucleotide biosynthesis, UMP => UDP/UTP,CDP/CTP (module M00052, complete in this genome)
(1) UMP <=> UDP. ATP + UMP <=> ADP + UDP (R00158, EC 2.7.4.22). Catalysed by uridylate kinase: Bcen2424_2017.
(2) UDP <=> UTP. ATP + UDP <=> ADP + UTP (R00156, EC 2.7.4.6). Catalysed by nucleoside-diphosphate kinase: Bcen2424_1815.
(3) UTP => CTP. ATP + UTP + Ammonia <=> ADP + Orthophosphate + CTP (R00571, EC 6.3.4.2). Catalysed by CTP synthase: Bcen2424_2109. Alternatively: ATP + UTP + L-Glutamine + H2O <=> ADP + Orthophosphate + CTP + L-Glutamate (R00573, EC 6.3.4.2). Catalysed by CTP synthase: Bcen2424_2109.
(4) CTP <=> CDP. ATP + CDP <=> ADP + CTP (R00570, EC 2.7.4.6). Catalysed by nucleoside-diphosphate kinase: Bcen2424_1815.

## Adenine ribonucleotide degradation, AMP => Urate (module M00958, complete in this genome)
(1) AMP => IMP. Reaction R00181. No gene is listed for this step.
(2) IMP => Inosine. IMP + H2O <=> Inosine + Orthophosphate (R01126, EC 3.1.3.5). Catalysed by 5'/3'-nucleotidase: Bcen2424_1823, Bcen2424_3354.
(3) From the substrate of step 1: AMP => Adenosine. AMP + H2O <=> Adenosine + Orthophosphate (R00183, EC 3.1.3.5). Catalysed by 5'/3'-nucleotidase: Bcen2424_1823, Bcen2424_3354.
(4) Adenosine => Inosine. Adenosine + H2O <=> Inosine + Ammonia (R01560, EC 3.5.4.4). Catalysed by purine-nucleoside/S-methyl-5'-thioadenosine phosphorylase / adenosine deaminase: Bcen2424_1792.
(5) Inosine <=> Hypoxanthine. Inosine + Orthophosphate <=> Hypoxanthine + alpha-D-Ribose 1-phosphate (R01863, EC 2.4.2.1). Catalysed by purine-nucleoside/S-methyl-5'-thioadenosine phosphorylase / adenosine deaminase: Bcen2424_1792; purine/pyrimidine-nucleoside phosphorylase: Bcen2424_4545.
(6) Hypoxanthine => Xanthine. Hypoxanthine + NAD+ + H2O <=> Xanthine + NADH + H+ (R01768, EC 1.17.1.4). Catalysed by xanthine dehydrogenase YagR molybdenum-binding subunit: Bcen2424_2953; xanthine dehydrogenase YagS FAD-binding subunit: Bcen2424_2954; xanthine dehydrogenase small subunit: Bcen2424_0832; xanthine dehydrogenase large subunit: Bcen2424_0833; xanthine dehydrogenase YagT iron-sulfur-binding subunit: Bcen2424_2955, Bcen2424_4419.
(7) Xanthine => Urate. Xanthine + NAD+ + H2O <=> Urate + NADH + H+ (R02103, EC 1.17.1.4). Catalysed by xanthine dehydrogenase YagR molybdenum-binding subunit: Bcen2424_2953; xanthine dehydrogenase YagS FAD-binding subunit: Bcen2424_2954; xanthine dehydrogenase small subunit: Bcen2424_0832; xanthine dehydrogenase large subunit: Bcen2424_0833; xanthine dehydrogenase YagT iron-sulfur-binding subunit: Bcen2424_2955, Bcen2424_4419.

## Adenine ribonucleotide biosynthesis, IMP => ADP,ATP (module M00049, complete in this genome)
(1) IMP => N6-(1,2-Dicarboxyethyl)-AMP. GTP + IMP + L-Aspartate <=> GDP + Orthophosphate + N6-(1,2-Dicarboxyethyl)-AMP (R01135, EC 6.3.4.4). Catalysed by adenylosuccinate synthase: Bcen2424_1801, Bcen2424_6199.
(2) N6-(1,2-Dicarboxyethyl)-AMP => AMP. N6-(1,2-Dicarboxyethyl)-AMP <=> Fumarate + AMP (R01083, EC 4.3.2.2). Catalysed by adenylosuccinate lyase: Bcen2424_0666.
(3) AMP <=> ADP. ATP + AMP <=> 2 ADP (R00127, EC 2.7.4.3). Catalysed by adenylate kinase: Bcen2424_2548.
(4) ADP <=> ATP. ATP + NDP <=> ADP + Nucleoside triphosphate (R00331, EC 2.7.4.6). Catalysed by nucleoside-diphosphate kinase: Bcen2424_1815.

## Guanine ribonucleotide degradation, GMP => Urate (module M00959, complete in this genome)
(1) GMP => Guanosine. GMP + H2O <=> Guanosine + Orthophosphate (R01227, EC 3.1.3.5). Catalysed by 5'/3'-nucleotidase: Bcen2424_1823, Bcen2424_3354.
(2) Guanosine <=> Guanine. Guanosine + Orthophosphate <=> Guanine + alpha-D-Ribose 1-phosphate (R02147, EC 2.4.2.1). Catalysed by purine-nucleoside/S-methyl-5'-thioadenosine phosphorylase / adenosine deaminase: Bcen2424_1792; purine/pyrimidine-nucleoside phosphorylase: Bcen2424_4545.
(3) Guanine => Xanthine. Guanine + H2O <=> Xanthine + Ammonia (R01676, EC 3.5.4.3). Catalysed by guanine deaminase: Bcen2424_1018.
(4) Xanthine => Urate. Reaction R02103 (Bcen2424_2953, Bcen2424_2954, Bcen2424_0832, Bcen2424_0833, Bcen2424_2955, Bcen2424_4419), as in step 7 of module M00958.

## Further reactions
AMP => Adenine. AMP + H2O <=> Adenine + D-Ribose 5-phosphate (R00182, EC 3.2.2.4). Catalysed by AMP nucleosidase: Bcen2424_3869.
Adenine <=> AMP. AMP + Diphosphate <=> Adenine + 5-Phospho-alpha-D-ribose 1-diphosphate (R00190, EC 2.4.2.7). Catalysed by adenine phosphoribosyltransferase: Bcen2424_2784.
Adenine => Hypoxanthine. Adenine + H2O <=> Hypoxanthine + Ammonia (R01244, EC 3.5.4.2). Catalysed by adenine deaminase: Bcen2424_1020.
Hypoxanthine => IMP. IMP + Diphosphate <=> Hypoxanthine + 5-Phospho-alpha-D-ribose 1-diphosphate (R01132, EC 2.4.2.8). Catalysed by hypoxanthine phosphoribosyltransferase: Bcen2424_0589.
dGTP => Deoxyguanosine. dGTP + H2O <=> Deoxyguanosine + Triphosphate (R01856, EC 3.1.5.1). Catalysed by dGTPase: Bcen2424_0394.
dGMP => Deoxyguanosine. dGMP + H2O <=> Deoxyguanosine + Orthophosphate (R01968, EC 3.1.3.5). Catalysed by 5'/3'-nucleotidase: Bcen2424_1823, Bcen2424_3354.
Guanine => GMP. GMP + Diphosphate <=> Guanine + 5-Phospho-alpha-D-ribose 1-diphosphate (R01229, EC 2.4.2.8). Catalysed by hypoxanthine phosphoribosyltransferase: Bcen2424_0589.
dGMP <=> dGDP. ATP + dGMP <=> ADP + dGDP (R02090, EC 2.7.4.8). Catalysed by guanylate kinase: Bcen2424_0999.
Cytosine => Uracil. Cytosine + H2O <=> Uracil + Ammonia (R00974, EC 3.5.4.1). Catalysed by cytosine/creatinine deaminase: Bcen2424_4328.
Uracil => UMP. UMP + Diphosphate <=> Uracil + 5-Phospho-alpha-D-ribose 1-diphosphate (R00966, EC 2.4.2.9). Catalysed by uracil phosphoribosyltransferase: Bcen2424_2293; pyrimidine operon attenuation protein / uracil phosphoribosyltransferase: Bcen2424_0866.
UMP => Uridine. UMP + H2O <=> Uridine + Orthophosphate (R00963, EC 3.1.3.5). Catalysed by 5'/3'-nucleotidase: Bcen2424_1823, Bcen2424_3354.
Uridine <=> Uracil. Uridine + Orthophosphate <=> Uracil + alpha-D-Ribose 1-phosphate (R01876, EC 2.4.2.2). Catalysed by purine/pyrimidine-nucleoside phosphorylase: Bcen2424_4545.
CMP => Cytidine. CMP + H2O <=> Cytidine + Orthophosphate (R00511, EC 3.1.3.5). Catalysed by 5'/3'-nucleotidase: Bcen2424_1823, Bcen2424_3354.
CMP <=> CDP. ATP + CMP <=> ADP + CDP (R00512, EC 2.7.4.25). Catalysed by CMP/dCMP kinase: Bcen2424_1046.
Cytidine => Uridine. Cytidine + H2O <=> Uridine + Ammonia (R01878, EC 3.5.4.5). Catalysed by cytidine deaminase: Bcen2424_6241.
Cytidine <=> Cytosine. Cytidine + Orthophosphate <=> Cytosine + alpha-D-Ribose 1-phosphate (R02296, EC 2.4.2.2). Catalysed by purine/pyrimidine-nucleoside phosphorylase: Bcen2424_4545.
dUMP => dUDP. ATP + dUMP <=> ADP + dUDP (R02098, EC 2.7.4.9). Catalysed by dTMP kinase: Bcen2424_1893.
dUMP => Deoxyuridine. dUMP + H2O <=> Deoxyuridine + Orthophosphate (R02102, EC 3.1.3.5). Catalysed by 5'/3'-nucleotidase: Bcen2424_1823, Bcen2424_3354.
dCMP => Deoxycytidine. dCMP + H2O <=> Deoxycytidine + Orthophosphate (R01664, EC 3.1.3.5). Catalysed by 5'/3'-nucleotidase: Bcen2424_1823, Bcen2424_3354.
dCMP <=> dCDP. ATP + dCMP <=> ADP + dCDP (R01665, EC 2.7.4.25). Catalysed by CMP/dCMP kinase: Bcen2424_1046.
Deoxycytidine => Deoxyuridine. Deoxycytidine + H2O <=> Deoxyuridine + Ammonia (R02485, EC 3.5.4.5). Catalysed by cytidine deaminase: Bcen2424_6241.
dCTP => dUTP. dCTP + H2O <=> dUTP + Ammonia (R02325, EC 3.5.4.13). Catalysed by dCTP deaminase: Bcen2424_2433.
dTMP => Thymidine. dTMP + H2O <=> Thymidine + Orthophosphate (R01569, EC 3.1.3.5). Catalysed by 5'/3'-nucleotidase: Bcen2424_1823, Bcen2424_3354.
Thymidine <=> Thymine. Thymidine + Orthophosphate <=> Thymine + 2-Deoxy-D-ribose 1-phosphate (R01570, EC 2.4.2.2, 2.4.2.4). Catalysed by thymidine phosphorylase: Bcen2424_6240; purine/pyrimidine-nucleoside phosphorylase: Bcen2424_4545.
dTTP => dTMP. dTTP + H2O <=> dTMP + Diphosphate (R11323, EC 3.6.1.-). Catalysed by nucleoside triphosphate pyrophosphatase: Bcen2424_2300.
Adenosine <=> AMP. ATP + Adenosine <=> ADP + AMP (R00185, EC 2.7.1.20). Catalysed by adenosine kinase: Bcen2424_0600.
Adenosine <=> Adenine. Adenosine + Orthophosphate <=> Adenine + alpha-D-Ribose 1-phosphate (R01561, EC 2.4.2.1). Catalysed by purine-nucleoside/S-methyl-5'-thioadenosine phosphorylase / adenosine deaminase: Bcen2424_1792; purine/pyrimidine-nucleoside phosphorylase: Bcen2424_4545.
Xanthine => Xanthosine 5'-phosphate. Xanthosine 5'-phosphate + Diphosphate <=> Xanthine + 5-Phospho-alpha-D-ribose 1-diphosphate (R02142, EC 2.4.2.8). Catalysed by hypoxanthine phosphoribosyltransferase: Bcen2424_0589.
Xanthosine 5'-phosphate => Xanthosine. Xanthosine 5'-phosphate + H2O <=> Xanthosine + Orthophosphate (R02719, EC 3.1.3.5). Catalysed by 5'/3'-nucleotidase: Bcen2424_1823, Bcen2424_3354.
Xanthosine <=> Xanthine. Xanthosine + Orthophosphate <=> Xanthine + alpha-D-Ribose 1-phosphate (R02297, EC 2.4.2.1). Catalysed by purine/pyrimidine-nucleoside phosphorylase: Bcen2424_4545.
UTP => UMP. UTP + H2O <=> UMP + Diphosphate (R00662, EC 3.6.1.-). Catalysed by nucleoside triphosphate pyrophosphatase: Bcen2424_2300.
CTP => CMP. CTP + H2O <=> CMP + Diphosphate (R00515, EC 3.6.1.-). Catalysed by nucleoside triphosphate pyrophosphatase: Bcen2424_2300.
XTP => Xanthosine 5'-phosphate. XTP + H2O <=> Xanthosine 5'-phosphate + Diphosphate (R02720, EC 3.6.1.66). Catalysed by XTP/dITP diphosphohydrolase: Bcen2424_0996.
dIDP <=> dITP. ATP + dIDP <=> ADP + dITP (R03530, EC 2.7.4.6). Catalysed by nucleoside-diphosphate kinase: Bcen2424_1815.
dITP => 2'-Deoxyinosine 5'-phosphate. dITP + H2O <=> 2'-Deoxyinosine 5'-phosphate + Diphosphate (R03531, EC 3.6.1.66). Catalysed by XTP/dITP diphosphohydrolase: Bcen2424_0996.
2'-Deoxyinosine 5'-phosphate => Deoxyinosine. 2'-Deoxyinosine 5'-phosphate + H2O <=> Deoxyinosine + Orthophosphate (R12958, EC 3.1.3.5). Catalysed by 5'/3'-nucleotidase: Bcen2424_1823, Bcen2424_3354.
IDP <=> ITP. ATP + IDP <=> ADP + ITP (R00722, EC 2.7.4.6). Catalysed by nucleoside-diphosphate kinase: Bcen2424_1815.
dAMP <=> dADP. ATP + dAMP <=> ADP + dADP (R01547, EC 2.7.4.3). Catalysed by adenylate kinase: Bcen2424_2548.
dAMP => Deoxyadenosine. dAMP + H2O <=> Deoxyadenosine + Orthophosphate (R02088, EC 3.1.3.5). Catalysed by 5'/3'-nucleotidase: Bcen2424_1823, Bcen2424_3354.

## Modules complete in this genome
Adenine ribonucleotide biosynthesis, IMP => ADP,ATP (M00049)
Guanine ribonucleotide biosynthesis, IMP => GDP,GTP (M00050)
Pyrimidine ribonucleotide biosynthesis, UMP => UDP/UTP,CDP/CTP (M00052)
Deoxyribonucleotide biosynthesis, ADP/GDP/CDP/UDP => dATP/dGTP/dCTP/dUTP (M00053)
Pyrimidine deoxyribonucleotide biosynthesis, UDP => dTTP (M00938)
Guanine ribonucleotide degradation, GMP => Urate (M00959)
Adenine ribonucleotide degradation, AMP => Urate (M00958)
